One subsystem of workspaceTestingODEs20thAug (franciscozorrilla/Chalmers-iGEM2018), a genome-scale metabolic model of an organism or community that the file does not name: 4 reactions.

1. HMR_0612
   CDP-diacylglycerol-LD-PI pool [lysosome] ⇌ CDP-diacylglycerol-LD-PI pool [endoplasmic reticulum]

2. HMR_5252
   PE-LD pool [lysosome] ⇌ PE-LD pool [endoplasmic reticulum]

3. HMR 7198
   [protein]-L-serine [lysosome] ⇌ [protein]-L-serine [endoplasmic reticulum]

4. HMR_7284
   [protein]-L-asparagine [lysosome] ⇌ [protein]-L-asparagine [endoplasmic reticulum]

Subsystem: Transport, lysosome to ER